A KEGG organism pathway
Organism: Curtobacterium poinsettiae (Prokaryotes > Bacteria > Actinomycetota > Curtobacterium)
The steps and any description are KEGG's general ones. This genome's genes are matched to them by orthology.
Only part of this genome's gene assignments is listed here.

## Reaction sequence 1 (genes listed for only part of it)
Step 1: D-Fructose 6-phosphate => D-Glucosamine 6-phosphate. L-Glutamine + D-Fructose 6-phosphate <=> L-Glutamate + D-Glucosamine 6-phosphate (R00768, EC 2.6.1.16). Catalysed by glutamine---fructose-6-phosphate transaminase (isomerizing): glmS (N8D78_01245), glmS (N8D78_12805).
Step 2: D-Glucosamine 6-phosphate => alpha-D-Glucosamine 1-phosphate. Reaction R02060.
Step 3: alpha-D-Glucosamine 1-phosphate => N-Acetyl-alpha-D-glucosamine 1-phosphate. Acetyl-CoA + alpha-D-Glucosamine 1-phosphate <=> CoA + N-Acetyl-alpha-D-glucosamine 1-phosphate (R05332, EC 2.3.1.157). Catalysed by bifunctional UDP-N-acetylglucosamine pyrophosphorylase / glucosamine-1-phosphate N-acetyltransferase: glmU (N8D78_06180).
Step 4: N-Acetyl-alpha-D-glucosamine 1-phosphate => UDP-N-acetyl-alpha-D-glucosamine. UTP + N-Acetyl-alpha-D-glucosamine 1-phosphate <=> Diphosphate + UDP-N-acetyl-alpha-D-glucosamine (R00416, EC 2.7.7.23). Catalysed by bifunctional UDP-N-acetylglucosamine pyrophosphorylase / glucosamine-1-phosphate N-acetyltransferase: glmU.

## Further reactions
dTDP-glucose => dTDP-4-oxo-6-deoxy-D-glucose. dTDP-glucose <=> dTDP-4-oxo-6-deoxy-D-glucose + H2O (R06513, EC 4.2.1.46). Catalysed by dTDP-glucose 4,6-dehydratase: rfbB (N8D78_13730).
alpha-D-Glucose 6-phosphate => D-Glucose 1-phosphate. D-Glucose 1-phosphate <=> alpha-D-Glucose 6-phosphate (R00959, EC 5.4.2.2). Catalysed by phosphoglucomutase: pgm (N8D78_05775).
alpha-D-Galactose => alpha-D-Galactose 1-phosphate. ATP + alpha-D-Galactose <=> ADP + alpha-D-Galactose 1-phosphate (R01092, EC 2.7.1.6). Catalysed by galactokinase: galK (N8D78_00720).
UDP-glucose <=> UDP-alpha-D-galactose (R00291, EC 5.1.3.2). Catalysed by UDP-glucose 4-epimerase: galE (N8D78_13625).

The pathway described above: Biosynthesis of nucleotide sugars - Curtobacterium poinsettiae
KEGG pathway cpon01250
Class: Pathway map

## Modules complete in this genome
UDP-Glc biosynthesis, Glc => UDP-Glc (M00549)
UDP-Gal biosynthesis, Gal => UDP-Gal (M00554)
UDP-GlcNAc biosynthesis, prokaryotes, Fru-6P => UDP-GlcNAc (M00909)
UDP-MurNAc biosynthesis, Fru-6P => UDP-MurNAc (M00995)
